Lipids in an organism or community that the file does not name
Subsystem of CA1 (SystemsBioinformatics/pub-data), a genome-scale metabolic model of an organism or community that the file does not name. It holds 6 reactions and 3 genes.
The model file names no subsystems; reactions are grouped by the subsystem or pathway that their identifiers have in BiGG, VMH, KEGG or MetaCyc, so a group may be only a fragment of its pathway.

1. Acetyl CoA C acyltransferase  decanoyl CoA, EC 2.3.1.16
   Acetyl-CoA + Decanoyl CoA <-> CoA + 3-Oxododecanoyl-CoA  (cytosol)

2. Acetyl CoA C acyltransferase  dodecanoyl CoA
   Acetyl-CoA + Dodecanoyl CoA n C120CoA <-> CoA + 3-Oxotetradecanoyl-CoA  (cytosol)

3. Acyl CoA dehydrogenase  2 methylbutnoyl CoA, EC 1.3.99.2
   O2 + 2 2-Methylbutanoyl-CoA -> 2 H2O + 2 Trans-2-Methylbut-2-enoyl-CoA  (cytosol)
   Genes: BP3308

4. Acyl CoA dehydrogenase  decanoyl CoA, EC 1.1.1, 1.3.99.3
   NAD+ + Decanoyl CoA <-> H+ + NADH + Trans-Dec-2-enoyl-CoA  (cytosol)
   Genes: BP1445 or BP3308

5. Acyl CoA dehydrogenase  dodecanoyl CoA
   NAD+ + Dodecanoyl CoA n C120CoA <-> H+ + NADH + Trans Dodec 2 enoyl CoA  (cytosol)
   Genes: BP1445 or BP3308

6. B-ketoacyl synthetase (n-C14:0), EC 2.3.1.41
   17 H+ + 12 NADPH + 6 Malonyl-CoA + Acetyl-CoA -> 5 H2O + 7 CoA + 12 NADP+ + Tetradecanoate (n-C14:0) + 6 CO2  (cytosol)
   Genes: BP1163
   Note: MetaNetX (MNX) Equation: MNXR3157